Fatty acid elongation in Geobacter metallireducens (strain GS-15 / ATCC 53774 / DSM 7210)
Subsystem of Path2Models BMID000000140926, a genome-scale metabolic model of Geobacter metallireducens (strain GS-15 / ATCC 53774 / DSM 7210). It holds 20 reactions and 30 genes.
The model assigns no subsystems; reactions are grouped by the KEGG pathway of their KEGG reaction, so a group may be only a fragment of its pathway. Arrows are two-way because the pipeline did not curate directions.

1. butanoyl-CoA:acetyl-CoA C-butanoyltransferase (MNXR343_i), EC 2.3.1.155, 2.3.1.16, 2.3.1.9
   CoA + 3-oxohexanoyl-CoA ⇌ acetyl-CoA(4-) + butanoyl-CoA  (intracellular)
   Genes: Gmet_1719 or Gmet_2074 or Gmet_2197 or Gmet_2213 or Gmet_2268 or Gmet_3302

2. (S)-hydroxyhexanoyl-CoA:NAD+ oxidoreductase (MNXR2901_i), EC 1.1.1.211, 1.1.1.35
   H(+) + NADH(2-) + 3-oxohexanoyl-CoA ⇌ (S)-3-hydroxyhexanoyl-CoA + NAD(+)  (intracellular)
   Genes: Gmet_2196

3. (S)-Hydroxyhexanoyl-CoA hydro-lyase (MNXR1866_i), EC 4.2.1.-, 4.2.1.17, 4.2.1.74
   H2O + trans-hex-2-enoyl-CoA ⇌ (S)-3-hydroxyhexanoyl-CoA  (intracellular)
   Genes: Gmet_2196

4. (S)-hydroxyoctanoyl-CoA:NAD+ oxidoreductase (MNXR2902_i), EC 1.1.1.211, 1.1.1.35
   H(+) + NADH(2-) + 3-oxooctanoyl-CoA ⇌ (S)-3-hydroxyoctanoyl-CoA + NAD(+)  (intracellular)
   Genes: Gmet_2196

5. (S)-Hydroxyoctanoyl-CoA hydro-lyase (MNXR1867_i), EC 4.2.1.17, 4.2.1.74
   H2O + trans-oct-2-enoyl-CoA ⇌ (S)-3-hydroxyoctanoyl-CoA  (intracellular)
   Genes: Gmet_2196

6. (S)-hydroxydecanoyl-CoA:NAD+ oxidoreductase (MNXR2903_i), EC 1.1.1.211, 1.1.1.35
   H(+) + NADH(2-) + 3-oxodecanoyl-CoA ⇌ (S)-3-hydroxydecanoyl-CoA + NAD(+)  (intracellular)
   Genes: Gmet_2196

7. (S)-Hydroxydecanoyl-CoA hydro-lyase (MNXR1868_i), EC 4.2.1.17, 4.2.1.74
   H2O + trans-dec-2-enoyl-CoA ⇌ (S)-3-hydroxydecanoyl-CoA  (intracellular)
   Genes: Gmet_2196 or MetaCyc_GHNY_1600_MONOMER or MetaCyc_GHNY_2126_MONOMER or MetaCyc_GHNY_2188_MONOMER or MetaCyc_GHNY_2234_MONOMER or MetaCyc_GHNY_2242_MONOMER or MetaCyc_GHNY_2250_MONOMER or MetaCyc_GHNY_3332_MONOMER or MetaCyc_GHNY_3339_MONOMER or MetaCyc_GHNY_3353_MONOMER or MetaCyc_GHNY_1548_MONOMER or MetaCyc_GHNY_1597_MONOMER or MetaCyc_GHNY_1743_MONOMER or MetaCyc_GHNY_2095_MONOMER or MetaCyc_GHNY_2109_MONOMER or MetaCyc_GHNY_2233_MONOMER or MetaCyc_GHNY_2245_MONOMER or MetaCyc_GHNY_2262_MONOMER

8. (S)-3-hydroxydodecanoyl-CoA:NAD+ oxidoreductase (MNXR2904_i), EC 1.1.1.211, 1.1.1.35
   H(+) + NADH(2-) + 3-oxolauroyl-CoA ⇌ (S)-3-hydroxylauroyl-CoA + NAD(+)  (intracellular)
   Genes: Gmet_2196

9. (S)-3-Hydroxydodecanoyl-CoA hydro-lyase (MNXR1869_i), EC 4.2.1.17, 4.2.1.74
   H2O + trans-dodec-2-enoyl-CoA(4-) ⇌ (S)-3-hydroxylauroyl-CoA  (intracellular)
   Genes: Gmet_2196

10. (S)-3-Hydroxytetradecanoyl-CoA:NAD+ oxidoreductase (MNXR2905_i), EC 1.1.1.211, 1.1.1.35
   H(+) + NADH(2-) + 3-oxotetradecanoyl-CoA ⇌ (S)-3-hydroxytetradecanoyl-CoA + NAD(+)  (intracellular)
   Genes: Gmet_2196

11. (S)-3-Hydroxytetradecanoyl-CoA hydro-lyase (MNXR1870_i), EC 4.2.1.17, 4.2.1.74
   H2O + trans-tetradec-2-enoyl-CoA ⇌ (S)-3-hydroxytetradecanoyl-CoA  (intracellular)
   Genes: Gmet_2196

12. (S)-3-Hydroxyhexadecanoyl-CoA:NAD+ oxidoreductase (MNXR2906_i), EC 1.1.1.211, 1.1.1.35
   H(+) + NADH(2-) + 3-oxopalmitoyl-CoA(4-) ⇌ NAD(+) + (S)-3-hydroxypalmitoyl-CoA  (intracellular)
   Genes: Gmet_2196

13. (S)-3-Hydroxyhexadecanoyl-CoA hydro-lyase (MNXR1871_i), EC 4.2.1.17, 4.2.1.74
   H2O + (E)-hexadec-2-enoyl-CoA ⇌ (S)-3-hydroxypalmitoyl-CoA  (intracellular)
   Genes: Gmet_2196

14. hexadecanoyl-CoA:NADP+ trans-2-oxidoreductase (MNXR14765_i), EC 1.3.1.38, 1.3.1.8
   H(+) + (E)-hexadec-2-enoyl-CoA + NADPH ⇌ NADP(+) + palmitoyl-CoA  (intracellular)
   Genes: Gmet_3307

15. trans-Tetradec-2-enoyl-CoA reductase (MNXR15513_i), EC 1.3.1.38, 1.3.1.8
   H(+) + NADPH + trans-tetradec-2-enoyl-CoA ⇌ myristoyl-CoA(4-) + NADP(+)  (intracellular)
   Genes: Gmet_3307

16. trans-Dodec-2-enoyl-CoA reductase (MNXR15466_i), EC 1.3.1.38, 1.3.1.8
   H(+) + NADPH + trans-dodec-2-enoyl-CoA(4-) ⇌ lauroyl-CoA(4-) + NADP(+)  (intracellular)
   Genes: Gmet_3307

17. trans-Dec-2-enoyl-CoA reductase (MNXR15771_i), EC 1.3.1.38, 1.3.1.8
   H(+) + trans-dec-2-enoyl-CoA + NADPH ⇌ decanoyl-CoA + NADP(+)  (intracellular)
   Genes: Gmet_3307

18. trans-Oct-2-enoyl-CoA reductase (MNXR11079_i), EC 1.3.1.38, 1.3.1.8
   H(+) + NADPH + trans-oct-2-enoyl-CoA ⇌ octanoyl-CoA(4-) + NADP(+)  (intracellular)
   Genes: Gmet_3307

19. trans-Hex-2-enoyl-CoA reductase (MNXR11078_i), EC 1.3.1.38, 1.3.1.8
   H(+) + NADPH + trans-hex-2-enoyl-CoA ⇌ NADP(+) + hexanoyl-CoA  (intracellular)
   Genes: Gmet_1715 or Gmet_3307

20. Palmitoyl-CoA hydrolase (MNXR1988_i), EC 3.1.2.2, 3.1.2.22
   H2O + palmitoyl-CoA ⇌ H(+) + palmitate + CoA  (intracellular)
   Genes: Gmet_2238 or Gmet_1469 or Gmet_1613 or Gmet_2229